seed.pwy50 in an organism or community that the file does not name
Subsystem of Bacillota_E_sp_3 (MetabioinfomicsLab/Sanguineti_2025_code), a genome-scale metabolic model of an organism or community that the file does not name. It holds 12 reactions and 5 genes.

reaction | equation | compartment | EC | gene rule | PMID
ATP:L-methionine S-adenosyltransferase | H2O + ATP + L-Methionine → Phosphate + H+ + PPi + S-Adenosyl-L-methionine | cytosol | 2.5.1.6, 2.4.2.13 | mca_mca_bin_173119_contig_63917_1505_2677 | -
L-Serine hydro-lyase (adding homocysteine) | L-Serine + Homocysteine ⇌ H2O + Cystathionine | cytosol | 4.2.1.22, 4.2.1.21 | mca_mca_bin_173119_contig_143898_4430_3486 and mca_mca_bin_173119_contig_155851_1364_2536 | -
L-cystathionine cysteine-lyase (deaminating; 2-oxobutanoate-forming) | H2O + Cystathionine → NH3 + L-Cysteine + 2-Oxobutyrate | cytosol | 4.4.1.1, 4.2.1.15 | mca_mca_bin_173119_contig_155851_1370_2533 | -
L-Cysteine hydrogen-sulfide-lyase (deaminating; pyruvate-forming) | H2O + L-Cysteine → H+ + NH3 + Pyruvate + H2S | cytosol | 4.4.1.1, 4.2.1.15 | mca_mca_bin_173119_contig_155851_1370_2533 | -
L-Cystine L-Cysteine-lyase (deaminating) | H2O + L-Cystine ⇌ NH3 + Pyruvate + Thiocysteine | cytosol | 4.4.1.1, 4.2.1.15 | mca_mca_bin_173119_contig_155851_1370_2533 | -
L-serine hydro-lyase (adding hydrogen sulfide, L-cysteine-forming) | H+ + L-Serine + H2S ⇌ H2O + L-Cysteine | cytosol | 4.2.1.22, 4.2.1.21 | mca_mca_bin_173119_contig_143898_4430_3486 and mca_mca_bin_173119_contig_155851_1364_2536 | -
Selenomethionine methanethiol-lyase (deaminating) | H2O + Selenomethionine ⇌ NH3 + 2-Oxobutyrate + Methaneselenol | cytosol | 4.4.1.1, 4.2.1.15 | mca_mca_bin_173119_contig_155851_1370_2533 | -
Selenocystathionine Lysteine-lyase (deaminating) | H2O + Selenocystathionine ⇌ NH3 + 2-Oxobutyrate + Selenocysteine | cytosol | 4.4.1.1, 4.2.1.15 | mca_mca_bin_173119_contig_155851_1370_2533 | -
ATP:L-selenomethione S-adenosyltransferase | H2O + ATP + Selenomethionine → Phosphate + H+ + PPi + Se-Adenosylselenomethionine | cytosol | 2.5.1.6, 2.4.2.13 | mca_mca_bin_173119_contig_63917_1505_2677 | -
L-Serine hydro-lyase (adding homocysteine) | L-Serine + Selenohomocysteine ⇌ H2O + Selenocystathionine | cytosol | 4.2.1.22, 4.2.1.21 | mca_mca_bin_173119_contig_143898_4430_3486 and mca_mca_bin_173119_contig_155851_1364_2536 | -
2-Aminobut-2-enoate aminohydrolase (spontaneous) | H2O + 2-Aminobut-2-enoate → NH3 + 2-Oxobutyrate | cytosol | 4.4.1.2 | mca_mca_bin_173119_contig_155851_1382_2536 | -
L-serine hydro-lyase (adding homocysteine; L-cystathionine-forming) | L-Serine + Homocysteine ⇌ H2O + (2R)-2-azaniumyl-4-{[(2R)-2-azaniumyl-2-carboxylatoethyl]sulfanyl}butanoate | cytosol | 4.2.1.22, 4.2.1.21 | mca_mca_bin_173119_contig_143898_4430_3486 and mca_mca_bin_173119_contig_155851_1364_2536 | -